Nitrogen cycle - Citrobacter koseri
KEGG pathway cko01310
Organism: Citrobacter koseri (Prokaryotes > Bacteria > Enterobacteria > Citrobacter)
The steps and any description are KEGG's general ones. This genome's genes are matched to them by orthology.
Class: Pathway map

## Dissimilatory nitrate reduction, nitrate => ammonia (module M00530, complete in this genome)
1) Nitrate => Nitrite. Nitrite + Acceptor + H2O <=> Nitrate + Reduced acceptor (R00798, EC 1.7.99.-). Catalysed by nitrate reductase / nitrite oxidoreductase, alpha subunit: CKO_01301, CKO_01503; nitrate reductase / nitrite oxidoreductase, beta subunit: CKO_01302, CKO_01502; assimilatory nitrate reductase catalytic subunit: CKO_01294; nitrate reductase gamma subunit: CKO_01304, CKO_01500; nitrate reductase (cytochrome): CKO_00569; nitrate reductase (cytochrome), electron transfer subunit: CKO_00572. Alternatively: Nitrate + Hydroquinone <=> Nitrite + Quinone + H2O (R09497, EC 1.7.5.1). Catalysed by nitrate reductase / nitrite oxidoreductase, alpha subunit: CKO_01301, CKO_01503; nitrate reductase / nitrite oxidoreductase, beta subunit: CKO_01302, CKO_01502; nitrate reductase gamma subunit: CKO_01304, CKO_01500. Alternatively: 2 Ferrocytochrome + Nitrate <=> 2 Ferricytochrome + Nitrite + H2O (R03071, EC 1.9.6.1). Catalysed by nitrate reductase (cytochrome): CKO_00569.
2) Nitrite => Ammonia. Ammonia + 3 NAD+ + 2 H2O <=> Nitrite + 3 NADH + 3 H+ (R00787, EC 1.7.1.15, 1.7.1.4). Catalysed by nitrite reductase [NAD(P)H]: CKO_01293; nitrite reductase (NADH) large subunit: CKO_04789; nitrite reductase (NADH) small subunit: CKO_04790. Alternatively: Ammonia + 2 H2O + 6 Ferricytochrome c <=> Nitrite + 6 Ferrocytochrome c + 6 H+ (R05712, EC 1.7.2.2). Catalysed by nitrite reductase (cytochrome c-552): CKO_03814.

## Modules complete in this genome
Assimilatory nitrate reduction, nitrate => ammonia (M00531)
Dissimilatory nitrate reduction, nitrate => ammonia (M00530)
